Fructose and mannose metabolism - Ralstonia solanacearum UY031
KEGG pathway rsy00051
Organism: Ralstonia solanacearum UY031 (Prokaryotes > Bacteria > Betaproteobacteria > Ralstonia)
The steps and any description are KEGG's general ones. This genome's genes are matched to them by orthology.
Only part of this genome's gene assignments is listed here.
Class: Metabolism > Carbohydrate metabolism

Reactions
D-Mannose 6-phosphate <=> D-Mannose 1-phosphate (R01818, EC 5.4.2.8). Catalysed by phosphomannomutase / phosphoglucomutase: algC (RSUY_09080).
D-Fructose => D-Fructose 6-phosphate. ATP + D-Fructose <=> ADP + D-Fructose 6-phosphate (R00760, EC 2.7.1.4). Catalysed by fructokinase: kdgK_1 (RSUY_42630).
D-Fructose 1,6-bisphosphate => D-Fructose 6-phosphate. D-Fructose 1,6-bisphosphate + H2O <=> D-Fructose 6-phosphate + Orthophosphate (R00762, EC 3.1.3.11). Catalysed by fructose-1,6-bisphosphatase I: fbp_2 (RSUY_13100).
D-Fructose 1-phosphate => D-Fructose 1,6-bisphosphate. ATP + D-Fructose 1-phosphate <=> ADP + D-Fructose 1,6-bisphosphate (R13203, EC 2.7.1.56). Catalysed by 1-phosphofructokinase: RSUY_06130.
D-Fructose => D-Fructose 1-phosphate. Protein N(pi)-phospho-L-histidine + D-Fructose <=> Protein histidine + D-Fructose 1-phosphate (R03232, EC 2.7.1.202). Catalysed by fructose PTS system EIIBC or EIIC component: fruA (RSUY_06120).
D-Mannose => D-Mannose 6-phosphate. Protein N(pi)-phospho-L-histidine + D-Mannose <=> Protein histidine + D-Mannose 6-phosphate (R02630, EC 2.7.1.191). Catalysed by mannose PTS system EIIA component: manX (RSUY_29280).
